PSTv1 (gregmedlock/psy_recon): genome-scale metabolic model of an organism or community that the file does not name
File PSTv1.xml in the GitHub repository gregmedlock/psy_recon.

The model has 391 reactions, 571 metabolites and 279 genes. Metabolites by compartment: cytosol 533, extracellular space 38.
The model file names no subsystems; reactions are grouped by the subsystem or pathway that their identifiers have in BiGG, VMH, KEGG or MetaCyc, so a group may be only a fragment of its pathway.

Subsystems (reactions, genes):
- Reactions with no subsystem: 94, 31
- Transport: 35, 29
- Purine metabolism: 23, 14
- Arginine and proline metabolism: 20, 19
- Pyrimidine metabolism: 18, 12
- Alanine, aspartate and glutamate metabolism: 13, 15
- Porphyrin and chlorophyll metabolism: 12, 10
- Histidine metabolism: 12, 10
- Cysteine and methionine metabolism: 12, 12
- Glycine, serine and threonine metabolism: 9, 12
- Glycolysis / Gluconeogenesis: 7, 7
- Vitamin B6 metabolism: 7, 4
- Pantothenate and CoA biosynthesis: 7, 6
- Amino sugar and nucleotide sugar metabolism: 7, 6
- Pyruvate metabolism: 6, 7
- Phenylalanine, tyrosine and tryptophan biosynthesis: 6, 7
- Citrate cycle (TCA cycle): 5, 7
- Nicotinate and nicotinamide metabolism: 5, 4
- Ubiquinone and other terpenoid-quinone biosynthesis: 5, 4
- Valine, leucine and isoleucine degradation: 5, 3
- Riboflavin metabolism: 4, 3
- Propanoate metabolism: 4, 7
- Glutathione metabolism: 4, 4
- Fructose and mannose metabolism: 4, 4
- Folate biosynthesis: 4, 4
- Streptomycin biosynthesis: 4, 4
- Terpenoid backbone biosynthesis: 4, 3
- D-Glutamine and D-glutamate metabolism: 3, 3
- beta-Alanine metabolism: 3, 3
- Pentose phosphate pathway: 3, 3
- Lysine biosynthesis: 3, 3
- Starch and sucrose metabolism: 2, 1
- D-Alanine metabolism: 2, 2
- Glyoxylate and dicarboxylate metabolism: 2, 2
- Glycerolipid metabolism: 2, 2
- Galactose metabolism: 2, 2
- adenosylcobalamin biosynthesis II (aerobic): 2, 2
- Peptidoglycan biosynthesis: 2, 2
- Lipopolysaccharide biosynthesis: 2, 2
- Fatty acid biosynthesis: 2, 2
- Retinol metabolism: 1, 1
- D-Arginine and D-ornithine metabolism: 1, 1
- Phenylalanine metabolism: 1, 2
- D-galacturonate degradation II: 1, 1
- Biosynthesis of siderophore group nonribosomal peptides: 1, 5
- L-cysteine degradation III: 1, 1
- Biotin metabolism: 1, 1
- Cyanoamino acid metabolism: 1, 1
- Ascorbate and aldarate metabolism: 1, 1
- Thiamine metabolism: 1, 1
- Primary bile acid biosynthesis: 1, 3
- Naphthalene degradation: 1, 0
- glycerol degradation I: 1, 1
- TCA cycle VII (acetate-producers): 1, 1
- (aminomethyl)phosphonate degradation: 1, 1
- Tyrosine metabolism: 1, 1
- Methane metabolism: 1, 1
- superpathway of phospholipid biosynthesis I (bacteria): 1, 1
- Fatty Acid Degradation: 1, 1
- ATP biosynthesis: 1, 1
- Synthesis and degradation of ketone bodies: 1, 1
- Benzoate degradation: 1, 1
- Carbon fixation in photosynthetic organisms: 1, 1
- Carbon fixation pathways in prokaryotes: 1, 1
- superpathway of cytosolic glycolysis (plants), pyruvate dehydrogenase and TCA cycle: 1, 1